AGORA2 Salmonella enterica subsp enterica serovar Heidelberg str SL486, a genome-scale metabolic model of Salmonella enterica subsp enterica serovar Heidelberg str SL486: subsystems with one or two reactions

Chlorocyclohexane and chlorobenzene degradation
- 2-Chloro-cis,cis-muconate + H+ <=> Hydrochloric Acid + trans-4-Carboxymethylenebut-2-en-4-olide in the cytosol. 2-chloro-2,5-dihydro-5-oxofuran-2-acetate lyase (decyclizing), encoded by WP_001129708.1.
- 2-Chloro-2,5-dihydro-5-oxofuran-2-acetate <=> 3-Chloro-cis,cis-muconate + H+ in the cytosol. (2R)-2-chloro-2,5-dihydro-5-oxofuran-2-acetate lyase (ring-opening), encoded by WP_001129708.1.

Toluene degradation
- (Hydroxymethylphenyl)succinyl-CoA + NAD+ <=> Benzoylsuccinyl-CoA + H+ + NADH in the cytosol. (3S)-3-Hydroxyacyl-CoA:NAD+ oxidoreductase, encoded by SEHB_RS19940 or SEHB_RS10795.
- 4-Methylmuconolactone <=> 3-Methylmuconolactone in the cytosol. 4-Carboxymethyl-4-methylbut-2-en-1,4-olide methylmutase, encoded by WP_000098736.1.

Carbon fixation pathways in prokaryotes
- 3-hydroxypropanoyl-CoA(4-) <=> H2O + acryloyl-CoA(4-) in the cytosol. 3-Hydroxypropionyl-CoA hydro-lyase, encoded by (SEHB_RS19940 or SEHB_RS10795) or (SEHB_RS06570 or WP_001069113.1).

alpha-Linolenic acid metabolism
- 8-[(1R,2R)-3-Oxo-2-{(Z)-pent-2-enyl}cyclopentyl]octanoate + NADP+ <=> 9(S),13(S)-12-Oxo-PDA + H+ + NADPH in the cytosol. 8-[(1R,2R)-3-oxo-2-{(Z)-pent-2-enyl}cyclopentyl]octanoate:NADP+ 4-oxidoreductase, encoded by WP_000814363.1.

Glycine, serine and threonine metabolism
- 2-Aminobut-2-enoate + H2O <=> 2-Oxobutanoate + Ammonium in the cytosol. 2-Aminobut-2-enoate aminohydrolase (spontaneous), encoded by SEHB_RS20470.

Phosphonate and phosphinate metabolism
- (2-Aminoethyl)phosphonate + Pyruvate => L-alanine + Phosphonoacetaldehyde in the cytosol. 2 aminoethylphosphonate pyruvate transaminase (EC 2.6.1.37), encoded by SEHB_RS01195.

Atrazine degradation
- Biuret + H2O <=> Allophanate + Ammonium in the cytosol. biuret amidohydrolase, encoded by SEHB_RS22400 or WP_000114987.1.
- Biuret + H2O + H+ <=> CO2 + Ammonium + Urea in the cytosol. Biuret amidohydrolase, encoded by SEHB_RS22400 or WP_000114987.1.

Transport, extracellular
- Benzamide [extracellular space] <=> Benzamide [periplasm]. Benzamide diffusion extracellular to periplasm, no gene assigned.

Benzoate degradation
- cis-1,2-dihydroxycyclohexa-3,5-diene-1-carboxylate + NAD+ => Catechol + CO2 + H+ + NADH in the cytosol. 1,2-dihydrodihydroxybenzoate dehydrogenase (EC 1.3.1.25), encoded by WP_000145522.1.
- 4-Carboxy-2-hydroxymuconate semialdehyde + H2O <=> 4-Carboxy-2-oxo-4-pentenoate + Formate + H+ in the cytosol. 4-Carboxy-2-hydroxymuconate semialdehyde Hydrolase, encoded by SEHB_RS08990.

C5-branched dibasic acid metabolism
- (3S)-Citryl-CoA <=> Acetyl-CoA + H+ + Oxaloacetate in the cytosol. (3S)-citryl-CoA oxaloacetate-lyase (acetyl-CoA-forming), encoded by WP_000478658.1 or SEHB_RS18245.

Oxidative phosphorylation
- 2 Ferrocytochrome C + Hydrogen peroxide + 2 H+ => 2 Ferricytochrome c + 2 H2O in the cytosol. Cytochrome c peroxidase (EC 1.11.1.5), encoded by WP_000724472.1.
- H2O + Diphosphate => H+ + 2 phosphate in the cytosol. Inorganic Diphosphatase (EC 3.6.1.1), encoded by (WP_000055079.1 or SEHB_RS17470) or WP_001231950.1.

Biosynthesis of siderophore group nonribosomal peptides
- H2O + Isochorismate => 2,3-Dihydro-2,3-dihydroxybenzoate + Pyruvate in the cytosol. isochorismatase (EC 3.3.2.1), encoded by SEHB_RS02010 or WP_001007166.1.
- 2,3-Dihydro-2,3-dihydroxybenzoate + NAD+ <=> 2,3-Dihydroxybenzoate + H+ + NADH in the cytosol. 2,3-dihydro-2,3-dihydroxybenzoate dehydrogenase (EC 1.3.1.28), encoded by SEHB_RS02015.

Nicotine degradation
- 2,6-Dihydroxypseudooxynicotine + H2O <=> 2,6-Dihydroxypyridine + 4-Methylaminobutyrate + H+ in the cytosol. 2,6-dihydroxypseudooxynicotine hydrolase, encoded by SEHB_RS08990.
- 2,3-Dimethylmalate <=> Propionate + Pyruvate in the cytosol. 2,3-Dimethylmalate pyruvate-lyase, encoded by WP_000640013.1.

tRNA Charging
- L-Glutamyl-tRNA(Glu) + H+ + NADPH => L-Glutamate 1-semialdehyde + NADP+ + tRNA (Glu) in the cytosol. glutamyl-tRNA reductase (EC 1.2.1.70), encoded by SEHB_RS06015 or WP_000173208.1.
- ATP + L-glutamate + tRNA (Glu) => AMP + L-Glutamyl-tRNA(Glu) + Diphosphate in the cytosol. Glutamyl-tRNA synthetase (EC 6.1.1.17), encoded by SEHB_RS11005.

Inorganic ion metabolism
- Mercury + NADP+ <=> H+ + Hg2+ + NADPH in the cytosol. Hg:NADP+ oxidoreductase, encoded by SEHB_RS09115.

Xylene degradation
- 2-Hydroxy-6-oxo-7-methylocta-2,4-dienoate + H2O <=> H+ + Isobutyrate, 2-Methylpropanoate + 2-Oxopent-4-enoate in the cytosol. 2-Hydroxy-6-oxo-7-methylocta-2,4-dienoate acylhydrolase, encoded by SEHB_RS08990.
- Acetate + H+ + 2-Oxopent-4-enoate <=> 2-Hydroxy-6-oxo-hept-2,4-dienoate + H2O in the cytosol. 2-hydroxymuconic semi-aldehyde (m-xylene), encoded by SEHB_RS08990.

Arachidonic acid metabolism
- 5(S)-HPETE(1-) + 2 Reduced glutathione => 5(S)-HETE + Oxidized glutathione + H2O in the cytosol. Glutathione Peroxidase (EC 1.11.1.9), encoded by WP_001181565.1 or SEHB_RS03820.

Histone phosphorylation
- Protein serine <=> [Protein]-D-serine in the cytosol. [Protein]-L-serine epimerase, encoded by SEHB_RS17580 or WP_000201798.1.
- ATP + Protein histidine => ADP + H+ + Protein N-pros-phosphohistidine in the cytosol. ATP:protein-L-histidine N(pi)-phosphotransferase, encoded by SEHB_RS13195 or WP_000095689.1 or SEHB_RS10535.

Limonene and pinene degradation
- cis-2-Methyl-5-isopropylhexa-2,5-dienal + H2O + NAD+ <=> cis-2-Methyl-5-isopropylhexa-2,5-dienoic acid + 2 H+ + NADH in the cytosol. cis-2-Methyl-5-isopropylhexa-2,5-dienal dehydrogenase, encoded by WP_001289138.1 or SEHB_RS07320 or WP_000799940.1.
- H2O + NAD+ + trans-2-Methyl-5-isopropylhexa-2,5-dienal <=> 2 H+ + NADH + trans-2-Methyl-5-isopropylhexa-2,5-dienoic acid in the cytosol. trans-2-Methyl-5-isopropylhexa-2,5-dienal dehydrogenase, encoded by WP_000799940.1 or SEHB_RS07320 or WP_001289138.1.

Alkaloid synthesis
- N-methylputrescinium(2+) + O2 => 1-methylpyrrolinium + Hydrogen peroxide + Ammonium in the cytosol. N-Methylputrescine:Oxygen Oxidoreductase (Deaminating) (EC 1.4.3.6), encoded by WP_001094307.1.

Naphthalene degradation
- 2-Methylnaphthalene + Fumarate => Naphthyl-2-methyl-succinic acid in the cytosol. Spore photoproduct lyase (EC 4.1.99.-), encoded by WP_001076978.1.
- Naphthyl-2-methyl-succinic acid + Succinyl-CoA <=> Naphthyl-2-methyl-succinyl-CoA + Succinate in the cytosol. Acetyl-CoA:acetoacetyl-CoA transferase, alpha subunit (EC 2.8.3.8) (EC 2.8.3.-), encoded by SEHB_RS03900 and SEHB_RS03900.

Chloroalkane and chloroalkene degradation
- 3-oxopropanoate <=> H2O + Propynoate in the cytosol. 3-Oxopropanoate hydro-lyase, encoded by WP_001616169.1.

D-Arginine and D-ornithine metabolism
- Ornithine <=> D-ornithinium(1+) in the cytosol. Ornithine racemase, encoded by SEHB_RS19940 or SEHB_RS10795.

Oxalate metabolism
- ATP + CoA + H+ + oxalate(2-) <=> AMP + oxalyl-CoA + Diphosphate in the cytosol. Oxalate:CoA ligase (AMP-forming) (EC 6.2.1.8), encoded by WP_000153643.1 or SEHB_RS09020.

Cyanoamino acid metabolism
- (Z)-Phenylacetaldehyde oxime <=> Benzyl cyanide + H2O in the cytosol. (Z)-phenylacetaldehyde-oxime hydro-lyase, encoded by SEHB_RS15650 or WP_000197898.1 or SEHB_RS06140.

Aminophosphonate metabolism
- H2O + Phosphonoacetaldehyde => Acetaldehyde + phosphate in the cytosol. phosphonoacetaldehyde hydrolase (EC 3.11.1.1), encoded by WP_001530701.1 or SEHB_RS01200.

CoA catabolism
- H2O + pantetheine => cysteaminium + (R)-Pantothenate in the cytosol. (R)-Pantetheine Amidohydrolase (EC 3.5.1.92), encoded by WP_000368459.1 or SEHB_RS18830.
- N-[(R)-pantothenoyl]-L-cysteinate + ATP <=> N-((R)-4-Phosphopantothenoyl)-L-cysteine + ADP + H+ in the cytosol. ATP:Pantothenate 4-Phosphotransferase (EC 2.7.1.33), encoded by SEHB_RS22675.

Lipoate metabolism
- ATP + Lipoate <=> lipoyl-AMP(1-) + Diphosphate in the cytosol. RE1944 (EC 2.3.1.65), encoded by SEHB_RS19305 or SEHB_RS19300.

Phosphatidylinositol phosphate metabolism
- H2O + 1-phosphatidyl-1D-myo-inositol 3-phosphate(3-) <=> 1-phosphatidyl-1D-myo-inositol(1-) + phosphate in the cytosol. RE3270C, encoded by WP_000106854.1.

Carbon fixation in photosynthetic organisms
- H2O + Sedoheptulose 1,7-bisphosphate => phosphate + Sedoheptulose 7-phosphate in the cytosol. Sedoheptulose 1,7-bisphosphate 1-phosphohydrolase, encoded by SEHB_RS09220.

Isoquinoline alkaloid biosynthesis
- S-Adenosyl-L-methionine + Phospholipid olefinic fatty acid <=> S-Adenosyl-L-homocysteine + H+ + Phospholipid methylene fatty acid in the cytosol. S-Adenosyl-L-methionine:unsaturated-phospholipid methyltransferase, encoded by SEHB_RS19880.

Bile acid synthesis
- NAD+ + 5beta-cholestane-3alpha,7alpha,26-triol <=> H+ + NADH + 3alpha,7alpha-dihydroxy-5beta-cholestan-26-al in the cytosol. Alcohol Dehydrogenase Bile Acid Biosynthesis, encoded by WP_000152574.1 or SEHB_RS04960 or SEHB_RS17205 or WP_000864920.1 or SEHB_RS05885.